4-nitrotoluene degradation I in an organism or community that the file does not name
Subsystem of Rectum.out.p_ctg.gfa.seq.fa.len.circular.fa.058 (ParkinsonLab/ChickenGIT_modeling), a genome-scale metabolic model of an organism or community that the file does not name. It holds 5 reactions and 1 gene.

1. Benzaldehyde:NAD+ oxidoreductase, EC 1.2.1.28
   H2O + NAD + Benzaldehyde <=> 2 H+ + NADH + Benzoate  (cytosol)
   Genes: Rectum_out_p_ctg_gfa_seq_fa_len_circular_595368_596795

2. Gentisate aldehyde:NAD+ oxidoreductase, EC 1.2.1.29
   H2O + NAD + Gentisate aldehyde <=> 2 H+ + NADH + Gentisate  (cytosol)
   Genes: Rectum_out_p_ctg_gfa_seq_fa_len_circular_595368_596795

3. 4-Hydroxyphenylacetaldehyde:NAD+ oxidoreductase, EC 1.2.1.5
   H2O + NAD + 4-Hydroxyphenylacetaldehyde <=> 2 H+ + NADH + 4-Hydroxyphenylacetate  (cytosol)
   Genes: Rectum_out_p_ctg_gfa_seq_fa_len_circular_595368_596795

4. 3,4-Dihydroxyphenylacetaldehyde:NAD+ oxidoreductase, EC 1.2.1.5
   H2O + NAD + Protocatechuatealdehyde <=> 2 H+ + NADH + Homoprotocatechuate  (cytosol)
   Genes: Rectum_out_p_ctg_gfa_seq_fa_len_circular_595368_596795

5. p-cumic aldehyde:NAD+ oxidoreductase, EC 1.2.1.29
   H2O + NAD + Cuminaldehyde <=> 2 H+ + NADH + p-Cumate  (cytosol)
   Genes: Rectum_out_p_ctg_gfa_seq_fa_len_circular_595368_596795